PWY-8328 in an organism or community that the file does not name
Subsystem of MAGs_co_9042 (ParkinsonLab/ChickenGIT_modeling), a genome-scale metabolic model of an organism or community that the file does not name. It holds 3 reactions.

1. Acetate:CoA ligase (AMP-forming) (rxn00175_c0), EC 6.2.1.1
   ATP + CoA + Acetate => H+ + Acetyl-CoA + PPi + AMP  (cytosol)

2. ATP:acetate adenylyltransferase (rxn00226_c0), EC 6.2.1.1
   ATP + Acetate => PPi + Acetyl adenylate  (cytosol)

3. acetyl adenylate:CoA acetyltransferase (rxn00176_c0), EC 6.2.1.1
   CoA + Acetyl adenylate => H+ + Acetyl-CoA + AMP  (cytosol)